One subsystem of GCA_025148125.1 (dienerlab/2026_strain_course), a genome-scale metabolic model of an organism or community that the file does not name: 3 reactions.

1. Acetate:CoA ligase (AMP-forming), EC 6.2.1.1
   ATP + CoA + Acetate => PPi + H+ + AMP + Acetyl-CoA  (cytosol)
   KEGG R00235; MetaNetX MNXR95413

2. ATP:acetate adenylyltransferase, EC 6.2.1.1
   ATP + Acetate => PPi + Acetyl adenylate  (cytosol)
   KEGG R00316; MetaNetX MNXR105307

3. acetyl adenylate:CoA acetyltransferase, EC 6.2.1.1
   CoA + Acetyl adenylate => H+ + AMP + Acetyl-CoA  (cytosol)
   KEGG R00236; MetaNetX MNXR105304

Subsystem: acetate conversion to acetyl-CoA